One subsystem of all_models_refined (auz107/DS_Lab), a genome-scale metabolic model of Cryptosporidium hominis: 5 reactions.
The model file names no subsystems; reactions are grouped by the subsystem or pathway that their identifiers have in BiGG, VMH, KEGG or MetaCyc, so a group may be only a fragment of its pathway.

1. R_G6PDH2
   NADP+ + D-Glucose 6-phosphate -> H+ + NADPH + 6-phospho-D-glucono-1,5-lactone  (cytosol)

2. Glucose 6-phosphate dehydrogenase, EC 1.1.1.363, 1.1.1.49
   NADP+ + D-Glucose 6-phosphate <-> H+ + NADPH + 6-phospho-D-glucono-1,5-lactone  (cytosol)

3. Glucose 6 phosphate isomerase, EC 5.1.3.15, 5.3.1.9
   D-Glucose 6-phosphate <-> g6p-B  (cytosol)

4. Phosphofructokinase (s7p), EC 2.7.1, 2.7.1.11
   ATP C10H12N5O13P3 + Sedoheptulose 7-phosphate -> H+ + ADP C10H12N5O10P2 + Sedoheptulose 1,7-bisphosphate  (cytosol)

5. Sedoheptulose 1,7-bisphosphate D-glyceraldehyde-3-phosphate-lyase, EC 4.1.2, 4.1.2.13
   Sedoheptulose 1,7-bisphosphate <-> Dihydroxyacetone phosphate + D-Erythrose 4-phosphate  (cytosol)

Subsystem: Pentose phosphate pathway